Penicillin and cephalosporin biosynthesis in Zunongwangia profunda (strain DSM 18752 / CCTCC AB 206139 / SM-A87)
Subsystem of Path2Models BMID000000141111, a genome-scale metabolic model of Zunongwangia profunda (strain DSM 18752 / CCTCC AB 206139 / SM-A87). It holds 2 reactions and 2 genes.
The model assigns no subsystems; reactions are grouped by the KEGG pathway of their KEGG reaction, so a group may be only a fragment of its pathway. Arrows are two-way because the pipeline did not curate directions.

- H2O + penicillin ⇌ penicilloic acid in the intracellular. Penicillin hydrolase (EC 3.5.2.6), encoded by ZPR_RS03460 [ZPR_0717].
- CoA + L-2-aminoadipate + penicillin ⇌ isopenicillin N(1-) + H2O + acyl-CoA in the intracellular. Acyl-CoA:isopenicillin N N-acyltransferase (EC 2.3.1.164), encoded by ZPR_RS13100 [ZPR_2761].